Pathway: Microbial metabolism in diverse environments - Chimaeribacter arupi (part 1 of 2)
KEGG pathway caru01120
Organism: Chimaeribacter arupi (Prokaryotes > Bacteria > Enterobacteria > Chimaeribacter)
Projected from a reference pathway through KEGG orthologs, so not all of it need apply to this organism.
Class: Pathway map

[Pentose phosphate pathway (Pentose phosphate cycle) (module M00004, complete in this genome)]
(1) beta-D-Glucose 6-phosphate <=> D-Glucono-1,5-lactone 6-phosphate. beta-D-Glucose 6-phosphate + NADP+ <=> D-Glucono-1,5-lactone 6-phosphate + NADPH + H+ (R02736, EC 1.1.1.363, 1.1.1.49). Catalysed by glucose-6-phosphate 1-dehydrogenase: zwf (P0E69_09265). Alternatively: beta-D-Glucose 6-phosphate + NAD+ <=> D-Glucono-1,5-lactone 6-phosphate + NADH + H+ (R10907, EC 1.1.1.363). Catalysed by glucose-6-phosphate 1-dehydrogenase: zwf.
(2) D-Glucono-1,5-lactone 6-phosphate <=> 6-Phospho-D-gluconate. D-Glucono-1,5-lactone 6-phosphate + H2O <=> 6-Phospho-D-gluconate (R02035, EC 3.1.1.31). Catalysed by 6-phosphogluconolactonase: pgl (P0E69_09270); 6-phosphogluconolactonase: pgl (P0E69_13975), P0E69_17815.
(3) 6-Phospho-D-gluconate <=> D-Ribulose 5-phosphate. 6-Phospho-D-gluconate + NADP+ <=> D-Ribulose 5-phosphate + CO2 + NADPH + H+ (R01528, EC 1.1.1.44). Catalysed by 6-phosphogluconate dehydrogenase: gndA (P0E69_07770). Alternatively: 6-Phospho-D-gluconate + NAD+ <=> D-Ribulose 5-phosphate + CO2 + NADH + H+ (R10221, EC 1.1.1.343). Catalysed by 6-phosphogluconate dehydrogenase: gndA.
(4) D-Ribulose 5-phosphate <=> D-Xylulose 5-phosphate (R01529, EC 5.1.3.1). Catalysed by ribulose-phosphate 3-epimerase: rpe (P0E69_01180).
(5) From the product of step 3: D-Ribulose 5-phosphate <=> D-Ribose 5-phosphate. D-Ribose 5-phosphate <=> D-Ribulose 5-phosphate (R01056, EC 5.3.1.6). Catalysed by ribose 5-phosphate isomerase A: rpiA (P0E69_03745).
(6) D-Ribose 5-phosphate + D-Xylulose 5-phosphate <=> Sedoheptulose 7-phosphate + D-Glyceraldehyde 3-phosphate. Sedoheptulose 7-phosphate + D-Glyceraldehyde 3-phosphate <=> D-Ribose 5-phosphate + D-Xylulose 5-phosphate (R01641, EC 2.2.1.1). Catalysed by transketolase: tkt (P0E69_03705), tkt (P0E69_05385), P0E69_22465, P0E69_22470.
(7) Sedoheptulose 7-phosphate + D-Glyceraldehyde 3-phosphate <=> D-Erythrose 4-phosphate + D-Fructose 6-phosphate (R08575, EC 2.2.1.2). Catalysed by transaldolase: tal (P0E69_05390), tal (P0E69_17050).
(8) D-Erythrose 4-phosphate + D-Xylulose 5-phosphate <=> D-Fructose 6-phosphate + D-Glyceraldehyde 3-phosphate. D-Fructose 6-phosphate + D-Glyceraldehyde 3-phosphate <=> D-Erythrose 4-phosphate + D-Xylulose 5-phosphate (R01067, EC 2.2.1.1). Catalysed by transketolase: tkt, P0E69_22465, P0E69_22470.
(9) D-Fructose 6-phosphate <=> alpha-D-Glucose 6-phosphate. alpha-D-Glucose 6-phosphate <=> D-Fructose 6-phosphate (R13199, EC 5.3.1.9). Catalysed by glucose-6-phosphate isomerase, archaeal: P0E69_03320, P0E69_03325.
(10) alpha-D-Glucose 6-phosphate <=> beta-D-Glucose 6-phosphate (R02739, EC 5.3.1.9). Catalysed by glucose-6-phosphate isomerase, archaeal: P0E69_03320, P0E69_03325.

[Assimilatory sulfate reduction, sulfate => H2S (module M00176, complete in this genome)]
(1) Sulfate <=> Adenylyl sulfate. ATP + Sulfate <=> Diphosphate + Adenylyl sulfate (R00529, EC 2.7.7.4). Catalysed by sulfate adenylyltransferase subunit 1: cysN (P0E69_16235); sulfate adenylyltransferase subunit 2: cysD (P0E69_16240).
(2) Adenylyl sulfate <=> 3'-Phosphoadenylyl sulfate. ATP + Adenylyl sulfate <=> ADP + 3'-Phosphoadenylyl sulfate (R00509, EC 2.7.1.25). Catalysed by adenylylsulfate kinase: cysC (P0E69_16230).
(3) 3'-Phosphoadenylyl sulfate <=> Sulfite. Thioredoxin + 3'-Phosphoadenylyl sulfate <=> Thioredoxin disulfide + Sulfite + Adenosine 3',5'-bisphosphate (R02021, EC 1.8.4.8). Catalysed by phosphoadenosine phosphosulfate reductase: P0E69_16250.
(4) Sulfite <=> Hydrogen sulfide. Hydrogen sulfide + 3 NADP+ + 3 H2O <=> Sulfite + 3 NADPH + 3 H+ (R00858, EC 1.8.1.2). Catalysed by sulfite reductase (NADPH) flavoprotein alpha-component: cysJ (P0E69_16260); sulfite reductase (NADPH) hemoprotein beta-component: cysI (P0E69_16255).

[Catechol ortho-cleavage, catechol => 3-oxoadipate (module M00568, complete in this genome)]
(1) Catechol <=> cis,cis-Muconate. Catechol + Oxygen <=> cis,cis-Muconate (R00817, EC 1.13.11.1). Catalysed by catechol 1,2-dioxygenase: catA (P0E69_20535).
(2) cis,cis-Muconate <=> (S)-5-Oxo-2,5-dihydrofuran-2-acetate (R06989, EC 5.5.1.1). Catalysed by muconate cycloisomerase: P0E69_20545.
(3) (S)-5-Oxo-2,5-dihydrofuran-2-acetate <=> 2-Oxo-2,3-dihydrofuran-5-acetate (R06990, EC 5.3.3.4). Catalysed by muconolactone D-isomerase: catC (P0E69_20540).
(4) 2-Oxo-2,3-dihydrofuran-5-acetate <=> 3-Oxoadipate. 2-Oxo-2,3-dihydrofuran-5-acetate + H2O <=> 3-Oxoadipate (R02991, EC 3.1.1.24). Catalysed by 3-oxoadipate enol-lactonase: pcaD (P0E69_20550).

[Dissimilatory nitrate reduction, nitrate => ammonia (module M00530, complete in this genome)]
(1) Nitrate <=> Nitrite. Nitrite + Acceptor + H2O <=> Nitrate + Reduced acceptor (R00798, EC 1.7.99.-). Catalysed by nitrate reductase / nitrite oxidoreductase, alpha subunit: P0E69_13315; nitrate reductase / nitrite oxidoreductase, beta subunit: narH (P0E69_13310); nitrate reductase gamma subunit: narI (P0E69_13300). Alternatively: Nitrate + Hydroquinone <=> Nitrite + Quinone + H2O (R09497, EC 1.7.5.1). Catalysed by nitrate reductase / nitrite oxidoreductase, alpha subunit: P0E69_13315; nitrate reductase / nitrite oxidoreductase, beta subunit: narH; nitrate reductase gamma subunit: narI.
(2) Nitrite <=> Ammonia. Ammonia + 3 NAD+ + 2 H2O <=> Nitrite + 3 NADH + 3 H+ (R00787, EC 1.7.1.15). Catalysed by nitrite reductase (NADH) large subunit: nirB (P0E69_03600); nitrite reductase (NADH) small subunit: nirD (P0E69_03595).

[Phosphate acetyltransferase-acetate kinase pathway, acetyl-CoA => acetate (module M00579, complete in this genome)]
(1) Acetyl-CoA <=> Acetyl phosphate. Acetyl-CoA + Orthophosphate <=> CoA + Acetyl phosphate (R00230, EC 2.3.1.8). Catalysed by phosphate acetyltransferase: pta (P0E69_05970).
(2) Acetyl phosphate <=> Acetate. ATP + Acetate <=> ADP + Acetyl phosphate (R00315, EC 2.7.2.1). Catalysed by acetate kinase: ackA (P0E69_05975).

[CAM (Crassulacean acid metabolism), dark (module M00168, complete in this genome)]
(1) Phosphoenolpyruvate + CO2 <=> Oxaloacetate. Orthophosphate + Oxaloacetate <=> H2O + Phosphoenolpyruvate + CO2 (R00345, EC 4.1.1.31). Catalysed by phosphoenolpyruvate carboxylase: ppc (P0E69_19290).
(2) Oxaloacetate <=> (S)-Malate. (S)-Malate + NAD+ <=> Oxaloacetate + NADH + H+ (R00342, EC 1.1.1.37). Catalysed by malate dehydrogenase: mdh (P0E69_02555).

[Reductive pentose phosphate cycle (Calvin cycle) (module M00165, partly present)]
(1) CO2 + D-Ribulose 1,5-bisphosphate <=> 3-Phospho-D-glycerate. Reaction R00024. No gene is listed for this step.
(2) 3-Phospho-D-glycerate <=> 3-Phospho-D-glyceroyl phosphate. ATP + 3-Phospho-D-glycerate <=> ADP + 3-Phospho-D-glyceroyl phosphate (R01512, EC 2.7.2.3). Catalysed by phosphoglycerate kinase: pgk (P0E69_03715).
(3) 3-Phospho-D-glyceroyl phosphate <=> D-Glyceraldehyde 3-phosphate. D-Glyceraldehyde 3-phosphate + Orthophosphate + NAD+ <=> 3-Phospho-D-glyceroyl phosphate + NADH + H+ (R01061, EC 1.2.1.12). Catalysed by glyceraldehyde 3-phosphate dehydrogenase (phosphorylating): gapA (P0E69_09910).
(4) D-Glyceraldehyde 3-phosphate <=> Glycerone phosphate (R01015, EC 5.3.1.1). Catalysed by triosephosphate isomerase (TIM): tpiA (P0E69_19395).
(5) D-Glyceraldehyde 3-phosphate + Glycerone phosphate <=> D-Fructose 1,6-bisphosphate. D-Fructose 1,6-bisphosphate <=> Glycerone phosphate + D-Glyceraldehyde 3-phosphate (R01068, EC 4.1.2.13). Catalysed by fructose-bisphosphate aldolase, class II: fbaA (P0E69_03720).
(6) D-Fructose 1,6-bisphosphate <=> D-Fructose 6-phosphate. D-Fructose 1,6-bisphosphate + H2O <=> D-Fructose 6-phosphate + Orthophosphate (R00762, EC 3.1.3.11). Catalysed by fructose-1,6-bisphosphatase II: glpX (P0E69_19370); fructose-1,6-bisphosphatase I: fbp (P0E69_02525).
(7) D-Fructose 6-phosphate + D-Glyceraldehyde 3-phosphate <=> D-Erythrose 4-phosphate + D-Xylulose 5-phosphate. Reaction R01067 (tkt, P0E69_22465, P0E69_22470), as in step 8 of module M00004.
(8) D-Erythrose 4-phosphate + Glycerone phosphate <=> Sedoheptulose 1,7-bisphosphate. Sedoheptulose 1,7-bisphosphate <=> Glycerone phosphate + D-Erythrose 4-phosphate (R01829, EC 4.1.2.13). Catalysed by fructose-bisphosphate aldolase, class II: fbaA.
(9) From the product of step 7: D-Erythrose 4-phosphate + D-Fructose 6-phosphate <=> Sedoheptulose 7-phosphate + D-Glyceraldehyde 3-phosphate. Reaction R08575 (tal), as in step 7 of module M00004.
(10) From the product of step 8: Sedoheptulose 1,7-bisphosphate <=> Sedoheptulose 7-phosphate. Reaction R01845. No gene is listed for this step.
(11) Sedoheptulose 7-phosphate + D-Glyceraldehyde 3-phosphate <=> D-Ribose 5-phosphate + D-Xylulose 5-phosphate. Reaction R01641 (tkt, P0E69_22465, P0E69_22470), as in step 6 of module M00004.
(12) D-Ribose 5-phosphate <=> D-Ribulose 5-phosphate. Reaction R01056 (rpiA), as in step 5 of module M00004.
(13) From the product of step 11: D-Xylulose 5-phosphate <=> D-Ribulose 5-phosphate. Reaction R01529 (rpe), as in step 4 of module M00004.
(14) D-Ribulose 5-phosphate <=> D-Ribulose 1,5-bisphosphate. ATP + D-Ribulose 5-phosphate <=> ADP + D-Ribulose 1,5-bisphosphate (R01523, EC 2.7.1.19). Catalysed by phosphoribulokinase: P0E69_01240.

[Reductive citrate cycle (Arnon-Buchanan cycle) (module M00173, partly present)]
(1) Acetyl-CoA <=> Pyruvate. Reaction R01196 or R10866. No gene is listed for this step.
(2) Pyruvate <=> Phosphoenolpyruvate. ATP + Pyruvate + H2O <=> AMP + Phosphoenolpyruvate + Orthophosphate (R00199, EC 2.7.9.2). Catalysed by pyruvate, water dikinase: ppsA (P0E69_11615).
(3) Phosphoenolpyruvate <=> Oxaloacetate. Reaction R00345 (ppc), as in step 1 of module M00168.
(4) Oxaloacetate <=> (S)-Malate. Reaction R00342 (mdh), as in step 2 of module M00168.
(5) (S)-Malate <=> Fumarate. (S)-Malate <=> Fumarate + H2O (R01082, EC 4.2.1.2). Catalysed by fumarate hydratase, class II: fumC (P0E69_10580).
(6) Fumarate <=> Succinate. Quinone + Succinate <=> Hydroquinone + Fumarate (R02164, EC 1.3.5.1). Catalysed by succinate dehydrogenase flavoprotein subunit: sdhA (P0E69_14175); succinate dehydrogenase iron-sulfur subunit: P0E69_14170; succinate dehydrogenase cytochrome b subunit: sdhC (P0E69_14185); succinate dehydrogenase membrane anchor subunit: sdhD (P0E69_14180); succinate dehydrogenase flavoprotein subunit: frdA (P0E69_02300); succinate dehydrogenase iron-sulfur subunit: P0E69_02295; succinate dehydrogenase subunit C: frdC (P0E69_02290); succinate dehydrogenase subunit D: frdD (P0E69_02285).
(7) Succinate <=> Succinyl-CoA. ATP + Succinate + CoA <=> ADP + Orthophosphate + Succinyl-CoA (R00405, EC 6.2.1.5). Catalysed by succinyl-CoA synthetase alpha subunit: sucD (P0E69_14150); succinyl-CoA synthetase beta subunit: sucC (P0E69_14155).
(8) Succinyl-CoA <=> 2-Oxoglutarate. Reaction R01197. No gene is listed for this step.
(9) 2-Oxoglutarate <=> Isocitrate. Isocitrate + NADP+ <=> 2-Oxoglutarate + CO2 + NADPH + H+ (R00267, EC 1.1.1.42). Catalysed by isocitrate dehydrogenase: icd (P0E69_12150).
(10) Isocitrate <=> cis-Aconitate. Isocitrate <=> cis-Aconitate + H2O (R01900, EC 4.2.1.3). Catalysed by aconitate hydratase 2 / 2-methylisocitrate dehydratase: acnB (P0E69_16485); aconitate hydratase A / 2-methylisocitrate dehydratase: acnA (P0E69_11045).
(11) cis-Aconitate <=> Citrate. Citrate <=> cis-Aconitate + H2O (R01325, EC 4.2.1.3). Catalysed by aconitate hydratase 2 / 2-methylisocitrate dehydratase: acnB; aconitate hydratase A / 2-methylisocitrate dehydratase: acnA.
(12) Citrate <=> (3S)-Citryl-CoA. Reaction R01322. No gene is listed for this step.
(13) (3S)-Citryl-CoA <=> Oxaloacetate + Acetyl-CoA. Reaction R00354. No gene is listed for this step.

[Formaldehyde assimilation, serine pathway (module M00346, partly present)]
(1) Glycine <=> L-Serine. 5,10-Methylenetetrahydrofolate + Glycine + H2O <=> Tetrahydrofolate + L-Serine (R00945, EC 2.1.2.1). Catalysed by glycine hydroxymethyltransferase: P0E69_04925.
(2) L-Serine <=> Hydroxypyruvate. Reaction R00588. No gene is listed for this step.
(3) Hydroxypyruvate <=> D-Glycerate. D-Glycerate + NAD+ <=> Hydroxypyruvate + NADH + H+ (R01388, EC 1.1.1.81). Catalysed by glyoxylate/hydroxypyruvate/2-ketogluconate reductase: ghrB (P0E69_00065); glyoxylate/hydroxypyruvate reductase: ghrA (P0E69_09035), P0E69_09085.
(4) D-Glycerate <=> 2-Phospho-D-glycerate. D-Glycerate + ATP <=> 2-Phospho-D-glycerate + ADP (R08572, EC 2.7.1.165). Catalysed by glycerate 2-kinase: P0E69_03830; glycerate 2-kinase: P0E69_20240.
(5) 2-Phospho-D-glycerate <=> Phosphoenolpyruvate. 2-Phospho-D-glycerate <=> Phosphoenolpyruvate + H2O (R00658, EC 4.2.1.11). Catalysed by enolase 1/2/3: eno (P0E69_16280).
(6) Phosphoenolpyruvate <=> Oxaloacetate. Reaction R00345 (ppc), as in step 1 of module M00168.
(7) Oxaloacetate <=> (S)-Malate. Reaction R00342 (mdh), as in step 2 of module M00168.
(8) (S)-Malate <=> L-Malyl-CoA. Reaction R01256. No gene is listed for this step.
(9) L-Malyl-CoA <=> Glyoxylate. Reaction R00473. No gene is listed for this step.
(10) Glyoxylate <=> Glycine. Reaction R00588. No gene is listed for this step.

[Methylcitrate cycle (module M00982, partly present)]
(1) Oxaloacetate + Propanoyl-CoA <=> 2-Methylcitrate. Reaction R00931. No gene is listed for this step.
(2) 2-Methylcitrate <=> 2-Methyl-trans-aconitate. Reaction R11263. No gene is listed for this step.
(3) 2-Methyl-trans-aconitate <=> (Z)-But-2-ene-1,2,3-tricarboxylate. Reaction R11264. No gene is listed for this step.
(4) (Z)-But-2-ene-1,2,3-tricarboxylate <=> (2S,3R)-3-Hydroxybutane-1,2,3-tricarboxylate. (2S,3R)-3-Hydroxybutane-1,2,3-tricarboxylate <=> (Z)-But-2-ene-1,2,3-tricarboxylate + H2O (R04425, EC 4.2.1.99). Catalysed by aconitate hydratase 2 / 2-methylisocitrate dehydratase: acnB; aconitate hydratase A / 2-methylisocitrate dehydratase: acnA.
(5) (2S,3R)-3-Hydroxybutane-1,2,3-tricarboxylate <=> Succinate. (2S,3R)-3-Hydroxybutane-1,2,3-tricarboxylate <=> Pyruvate + Succinate (R00409, EC 4.1.3.30). Catalysed by isocitrate/methylisocitrate lyase: aceA (P0E69_18355).
(6) Succinate <=> Fumarate. Reaction R02164 (sdhA, P0E69_14170, sdhC, sdhD, frdA, P0E69_02295, frdC, frdD), as in step 6 of module M00173.
(7) Fumarate <=> (S)-Malate. Reaction R01082 (fumC), as in step 5 of module M00173.
(8) (S)-Malate <=> Oxaloacetate. Reaction R00342 (mdh), as in step 2 of module M00168. Alternatively: (S)-Malate + Quinone <=> Oxaloacetate + Hydroquinone (R00361, EC 1.1.5.4). Catalysed by malate dehydrogenase (quinone): mqo (P0E69_00585), mqo (P0E69_03190).

[Ascorbate degradation, ascorbate => D-xylulose-5P (module M00550, partly present)]
(1) Ascorbate <=> L-Ascorbate 6-phosphate. Protein N(pi)-phospho-L-histidine + Ascorbate <=> Protein histidine + L-Ascorbate 6-phosphate (R07671, EC 2.7.1.194). Catalysed by ascorbate PTS system EIIA or EIIAB component: ulaC (P0E69_00945); ascorbate PTS system EIIB component: ulaB (P0E69_00940); ascorbate PTS system EIIC component: ulaA (P0E69_00935).
(2) L-Ascorbate 6-phosphate <=> 3-Dehydro-L-gulonate 6-phosphate. L-Ascorbate 6-phosphate + H2O <=> 3-Dehydro-L-gulonate 6-phosphate (R07677, EC 3.1.1.-). Catalysed by L-ascorbate 6-phosphate lactonase: ulaG (P0E69_00930).
(3) 3-Dehydro-L-gulonate 6-phosphate <=> L-Xylulose 5-phosphate. 3-Dehydro-L-gulonate 6-phosphate + H+ <=> L-Xylulose 5-phosphate + CO2 (R07125, EC 4.1.1.85). Catalysed by 3-dehydro-L-gulonate-6-phosphate decarboxylase: P0E69_00950.
(4) L-Xylulose 5-phosphate <=> L-Ribulose 5-phosphate. Reaction R03244. No gene is listed for this step.
(5) L-Ribulose 5-phosphate <=> D-Xylulose 5-phosphate (R05850, EC 5.1.3.4). Catalysed by L-ribulose-5-phosphate 4-epimerase: P0E69_00960, araD (P0E69_11000).

[Galacturonate degradation, bacteria, galacturonate => pyruvate + glyceraldehyde-3P (module M00631, partly present)]
(1) D-Galacturonate <=> D-Tagaturonate (R01983, EC 5.3.1.12). Catalysed by glucuronate isomerase: uxaC (P0E69_17555).
(2) D-Tagaturonate <=> D-Altronate. Reaction R02555. No gene is listed for this step.
(3) D-Altronate <=> 2-Dehydro-3-deoxy-D-gluconate. D-Altronate <=> 2-Dehydro-3-deoxy-D-gluconate + H2O (R01540, EC 4.2.1.7). Catalysed by altronate hydrolase: P0E69_17550.
(4) 2-Dehydro-3-deoxy-D-gluconate <=> 2-Dehydro-3-deoxy-6-phospho-D-gluconate. ATP + 2-Dehydro-3-deoxy-D-gluconate <=> ADP + 2-Dehydro-3-deoxy-6-phospho-D-gluconate (R01541, EC 2.7.1.45). Catalysed by 2-dehydro-3-deoxygluconokinase: P0E69_00075, P0E69_00545.
(5) 2-Dehydro-3-deoxy-6-phospho-D-gluconate <=> Pyruvate + D-Glyceraldehyde 3-phosphate. 2-Dehydro-3-deoxy-6-phospho-D-gluconate <=> D-Glyceraldehyde 3-phosphate + Pyruvate (R05605, EC 4.1.2.14). Catalysed by 2-dehydro-3-deoxyphosphogluconate aldolase / (4S)-4-hydroxy-2-oxoglutarate aldolase: P0E69_09275.

[Ectoine biosynthesis, aspartate => ectoine (module M00033, partly present)]
(1) L-Aspartate <=> 4-Phospho-L-aspartate. ATP + L-Aspartate <=> ADP + 4-Phospho-L-aspartate (R00480, EC 2.7.2.4). Catalysed by aspartate kinase: lysC (P0E69_18320); bifunctional aspartokinase / homoserine dehydrogenase 1: thrA (P0E69_17100); bifunctional aspartokinase / homoserine dehydrogenase 2: P0E69_19300.
(2) 4-Phospho-L-aspartate <=> L-Aspartate 4-semialdehyde. L-Aspartate 4-semialdehyde + Orthophosphate + NADP+ <=> 4-Phospho-L-aspartate + NADPH + H+ (R02291, EC 1.2.1.11). Catalysed by aspartate-semialdehyde dehydrogenase: asd (P0E69_00865).
(3) L-Aspartate 4-semialdehyde <=> L-2,4-Diaminobutanoate. L-Glutamate + L-Aspartate 4-semialdehyde <=> 2-Oxoglutarate + L-2,4-Diaminobutanoate (R06977, EC 2.6.1.76). Catalysed by diaminobutyrate-2-oxoglutarate transaminase: P0E69_22740.
(4) L-2,4-Diaminobutanoate <=> N(gamma)-Acetyldiaminobutyrate. Reaction R06978. No gene is listed for this step.
(5) N(gamma)-Acetyldiaminobutyrate <=> Ectoine. Reaction R06979. No gene is listed for this step.

[Further reactions]
* Acetyl-CoA <=> Malonyl-CoA. ATP + Acetyl-CoA + HCO3- <=> ADP + Orthophosphate + Malonyl-CoA (R00742, EC 6.4.1.2). Catalysed by acetyl-CoA carboxylase, biotin carboxylase subunit: accC (P0E69_17965); acetyl-CoA carboxylase carboxyl transferase subunit alpha: accA (P0E69_04350); acetyl-CoA carboxylase carboxyl transferase subunit beta: accD (P0E69_05895); acetyl-CoA carboxylase biotin carboxyl carrier protein: accB (P0E69_17960).
* 3-Hydroxypropionyl-CoA <=> Propenoyl-CoA. 3-Hydroxypropionyl-CoA <=> Propenoyl-CoA + H2O (R03045, EC 4.2.1.17). Catalysed by 3-hydroxyacyl-CoA dehydrogenase / enoyl-CoA hydratase / 3-hydroxybutyryl-CoA epimerase: fadJ (P0E69_05775); 3-hydroxyacyl-CoA dehydrogenase / enoyl-CoA hydratase / 3-hydroxybutyryl-CoA epimerase / enoyl-CoA isomerase: fadB (P0E69_18595).
* Propenoyl-CoA <=> Propanoyl-CoA. Propanoyl-CoA + NADP+ <=> Propenoyl-CoA + NADPH + H+ (R00919, EC 1.3.1.-). Catalysed by acrylyl-CoA reductase (NADPH): P0E69_17940.
* Crotonoyl-CoA <=> (S)-3-Hydroxybutanoyl-CoA. (S)-3-Hydroxybutanoyl-CoA <=> Crotonoyl-CoA + H2O (R03026, EC 4.2.1.17). Catalysed by 3-hydroxyacyl-CoA dehydrogenase / enoyl-CoA hydratase / 3-hydroxybutyryl-CoA epimerase: fadJ; 3-hydroxyacyl-CoA dehydrogenase / enoyl-CoA hydratase / 3-hydroxybutyryl-CoA epimerase / enoyl-CoA isomerase: fadB.
* (S)-3-Hydroxybutanoyl-CoA <=> Acetoacetyl-CoA. (S)-3-Hydroxybutanoyl-CoA + NAD+ <=> Acetoacetyl-CoA + NADH + H+ (R01975, EC 1.1.1.35). Catalysed by 3-hydroxyacyl-CoA dehydrogenase / enoyl-CoA hydratase / 3-hydroxybutyryl-CoA epimerase: fadJ; 3-hydroxyacyl-CoA dehydrogenase / enoyl-CoA hydratase / 3-hydroxybutyryl-CoA epimerase / enoyl-CoA isomerase: fadB.
* Acetoacetyl-CoA <=> Acetyl-CoA. 2 Acetyl-CoA <=> CoA + Acetoacetyl-CoA (R00238, EC 2.3.1.16). Catalysed by acetyl-CoA acyltransferase: fadI (P0E69_05770), fadA (P0E69_18600).
* 2-Hydroxymuconate <=> gamma-Oxalocrotonate (R03966, EC 5.3.2.6). Catalysed by 4-oxalocrotonate tautomerase: P0E69_22495.
* Acetaldehyde <=> Acetyl-CoA. Acetaldehyde + CoA + NAD+ <=> Acetyl-CoA + NADH + H+ (R00228, EC 1.2.1.10). Catalysed by acetaldehyde dehydrogenase / alcohol dehydrogenase: adhE (P0E69_11220).
* 2-Hydroxy-5-methyl-cis,cis-muconate <=> 2-Oxo-5-methyl-cis-muconate (R05389, EC 5.3.2.6). Catalysed by 4-oxalocrotonate tautomerase: P0E69_22495.
* Oxaloacetate + Acetyl-CoA <=> Citrate. Citrate + CoA <=> Acetyl-CoA + H2O + Oxaloacetate (R00351, EC 2.3.3.1). Catalysed by citrate synthase: P0E69_14190.
* Isocitrate <=> Oxalosuccinate. Isocitrate + NADP+ <=> Oxalosuccinate + NADPH + H+ (R01899, EC 1.1.1.42). Catalysed by isocitrate dehydrogenase: icd.
* Oxalosuccinate <=> 2-Oxoglutarate. Oxalosuccinate <=> 2-Oxoglutarate + CO2 (R00268, EC 1.1.1.42). Catalysed by isocitrate dehydrogenase: icd.
* 2-Oxoglutarate <=> L-Glutamate. L-Glutamate + NADP+ + H2O <=> 2-Oxoglutarate + Ammonia + NADPH + H+ (R00248, EC 1.4.1.13). Catalysed by glutamate synthase (NADPH) large chain: gltB (P0E69_17670); glutamate synthase (NADPH) small chain: P0E69_17675.
* 5-Oxopentanoate <=> Glutarate. 5-Oxopentanoate + NAD+ + H2O <=> Glutarate + NADH + H+ (R02401, EC 1.2.1.20). Catalysed by succinate-semialdehyde dehydrogenase / glutarate-semialdehyde dehydrogenase: P0E69_13820, P0E69_17875, P0E69_18140.
* L-Lysine <=> D-Lysine (R00460, EC 5.1.1.10). Catalysed by amino-acid racemase: P0E69_05610.
* (R)-2-Hydroxyglutarate <=> 2-Oxoglutarate (R13036, EC 1.1.-.-). Catalysed by (R)-2-hydroxyglutarate dehydrogenase: P0E69_11600.
* 5-Carboxy-2-pentenoyl-CoA <=> (3S)-3-Hydroxyadipyl-CoA. 5-Carboxy-2-pentenoyl-CoA + H2O <=> (3S)-3-Hydroxyadipyl-CoA (R06942, EC 4.2.1.17). Catalysed by 3-hydroxyacyl-CoA dehydrogenase / enoyl-CoA hydratase / 3-hydroxybutyryl-CoA epimerase: fadJ; 3-hydroxyacyl-CoA dehydrogenase / enoyl-CoA hydratase / 3-hydroxybutyryl-CoA epimerase / enoyl-CoA isomerase: fadB.
* (3S)-3-Hydroxyadipyl-CoA <=> 3-Oxoadipyl-CoA. (3S)-3-Hydroxyadipyl-CoA + NAD+ <=> 3-Oxoadipyl-CoA + NADH + H+ (R06941, EC 1.1.1.35). Catalysed by 3-hydroxyacyl-CoA dehydrogenase / enoyl-CoA hydratase / 3-hydroxybutyryl-CoA epimerase: fadJ; 3-hydroxyacyl-CoA dehydrogenase / enoyl-CoA hydratase / 3-hydroxybutyryl-CoA epimerase / enoyl-CoA isomerase: fadB.
* 3-Oxoadipyl-CoA <=> Succinyl-CoA. Succinyl-CoA + Acetyl-CoA <=> CoA + 3-Oxoadipyl-CoA (R00829, EC 2.3.1.16, 2.3.1.174). Catalysed by acetyl-CoA acyltransferase: fadI, fadA; 3-oxoadipyl-CoA thiolase: pcaF (P0E69_20555).
* Acetate <=> Acetyl-CoA. ATP + Acetate + CoA <=> AMP + Diphosphate + Acetyl-CoA (R00235, EC 6.2.1.1). Catalysed by acetyl-CoA synthetase: acs (P0E69_01650).
* 10-Formyltetrahydrofolate <=> 5,10-Methenyltetrahydrofolate. 5,10-Methenyltetrahydrofolate + H2O <=> 10-Formyltetrahydrofolate + H+ (R01655, EC 3.5.4.9). Catalysed by methylenetetrahydrofolate dehydrogenase (NADP+) / methenyltetrahydrofolate cyclohydrolase: folD (P0E69_14770).
* 5,10-Methenyltetrahydrofolate <=> 5,10-Methylenetetrahydrofolate. 5,10-Methylenetetrahydrofolate + NADP+ <=> 5,10-Methenyltetrahydrofolate + NADPH (R01220, EC 1.5.1.5). Catalysed by methylenetetrahydrofolate dehydrogenase (NADP+) / methenyltetrahydrofolate cyclohydrolase: folD.
* 5,10-Methylenetetrahydrofolate <=> 5-Methyltetrahydrofolate. 5-Methyltetrahydrofolate + NAD+ <=> 5,10-Methylenetetrahydrofolate + NADH + H+ (R07168, EC 1.5.1.54). Catalysed by methylenetetrahydrofolate reductase (NADH): metF (P0E69_19295).
* L-Lysine <=> Cadaverine. L-Lysine <=> Cadaverine + CO2 (R00462, EC 4.1.1.18). Catalysed by lysine decarboxylase: P0E69_04365.
* (2R)-O-Phospho-3-sulfolactate <=> (2R)-3-Sulfolactate. (2R)-O-Phospho-3-sulfolactate + H2O <=> (2R)-3-Sulfolactate + Orthophosphate (R05789, EC 3.1.3.71). Catalysed by 2-phosphosulfolactate phosphatase: P0E69_22080.
* (2R)-3-Sulfolactate <=> 3-Sulfopyruvate. (2R)-3-Sulfolactate + NAD+ <=> 3-Sulfopyruvate + NADH + H+ (R07136, EC 1.1.1.37). Catalysed by malate dehydrogenase: mdh.
* 3-Oxopropanoate <=> Acetyl-CoA. 3-Oxopropanoate + CoA + NAD+ <=> Acetyl-CoA + CO2 + NADH + H+ (R00705, EC 1.2.1.18, 1.2.1.27). Catalysed by malonate-semialdehyde dehydrogenase (acetylating) / methylmalonate-semialdehyde dehydrogenase: P0E69_00735.
* 3-Oxopropanoate <=> Acetyl-CoA. 3-Oxopropanoate + CoA + NADP+ <=> Acetyl-CoA + CO2 + NADPH + H+ (R00706, EC 1.2.1.18). Catalysed by malonate-semialdehyde dehydrogenase (acetylating) / methylmalonate-semialdehyde dehydrogenase: P0E69_00735.
* D-Fructose 6-phosphate <=> D-Fructose 1,6-bisphosphate. ATP + D-Fructose 6-phosphate <=> ADP + D-Fructose 1,6-bisphosphate (R00756, EC 2.7.1.11). Catalysed by 6-phosphofructokinase 1: pfkA (P0E69_19405).
* Oxaloacetate <=> Phosphoenolpyruvate. ATP + Oxaloacetate <=> ADP + Phosphoenolpyruvate + CO2 (R00341, EC 4.1.1.49). Catalysed by phosphoenolpyruvate carboxykinase (ATP): pckA (P0E69_01100).
* (S)-Malate <=> Pyruvate + CO2. (S)-Malate + NADP+ <=> Pyruvate + CO2 + NADPH + H+ (R00216, EC 1.1.1.40). Catalysed by malate dehydrogenase (oxaloacetate-decarboxylating)(NADP+): maeB (P0E69_05395).
* Acetaldehyde <=> Acetate. Acetaldehyde + NAD+ + H2O <=> Acetate + NADH + H+ (R00710, EC 1.2.1.3). Catalysed by aldehyde dehydrogenase (NAD+): P0E69_07480.
* Acetaldehyde <=> Acetate. Acetaldehyde + NADP+ + H2O <=> Acetate + NADPH + H+ (R00711, EC 1.2.1.-). Catalysed by aldehyde dehydrogenase: P0E69_00255.
* Glycolaldehyde <=> Glycolate. Glycolaldehyde + NAD+ + H2O <=> Glycolate + NADH + H+ (R01333, EC 1.2.1.21). Catalysed by lactaldehyde dehydrogenase / glycolaldehyde dehydrogenase: aldA (P0E69_03535).
* Glycolate <=> Glyoxylate. Glycolate + NADP+ <=> Glyoxylate + NADPH + H+ (R00465, EC 1.1.1.79). Catalysed by glyoxylate/hydroxypyruvate/2-ketogluconate reductase: ghrB; glyoxylate/hydroxypyruvate reductase: ghrA, P0E69_09085.
* (S)-Malate <=> Glyoxylate. (S)-Malate + CoA <=> Acetyl-CoA + H2O + Glyoxylate (R00472, EC 2.3.3.9). Catalysed by malate synthase: aceB (P0E69_18360).
* Pyruvate <=> Phosphoenolpyruvate. ATP + Pyruvate <=> ADP + Phosphoenolpyruvate (R00200, EC 2.7.1.40). Catalysed by pyruvate kinase: pyk (P0E69_09255), pykF (P0E69_11545).
* Phosphonoacetaldehyde <=> Acetaldehyde. Phosphonoacetaldehyde + H2O <=> Acetaldehyde + Orthophosphate (R00747, EC 3.11.1.1). Catalysed by phosphonoacetaldehyde hydrolase: P0E69_04665.
* Pyruvate <=> Acetyl-CoA. Pyruvate + CoA + NAD+ <=> Acetyl-CoA + CO2 + NADH + H+ (R00209, EC 1.2.1.104). Catalysed by pyruvate dehydrogenase E1 component: aceE (P0E69_16500); dihydrolipoyl dehydrogenase: lpdA (P0E69_16490), P0E69_19255; pyruvate dehydrogenase E2 component (dihydrolipoyllysine-residue acetyltransferase): aceF (P0E69_16495).
* Pyruvate <=> Acetyl-CoA. Acetyl-CoA + Formate <=> CoA + Pyruvate (R00212, EC 2.3.1.54). Catalysed by formate C-acetyltransferase: pflB (P0E69_13055).
* Succinate semialdehyde <=> Succinate. Succinate semialdehyde + NAD+ + H2O <=> Succinate + NADH + H+ (R00713, EC 1.2.1.16, 1.2.1.24). Catalysed by succinate-semialdehyde dehydrogenase / glutarate-semialdehyde dehydrogenase: P0E69_13820, P0E69_17875, P0E69_18140; succinate-semialdehyde dehydrogenase: sad (P0E69_22490).
* Succinate semialdehyde <=> Succinate. Succinate semialdehyde + NADP+ + H2O <=> Succinate + NADPH + H+ (R00714, EC 1.2.1.16, 1.2.1.79). Catalysed by succinate-semialdehyde dehydrogenase / glutarate-semialdehyde dehydrogenase: P0E69_13820, P0E69_17875, P0E69_18140; succinate-semialdehyde dehydrogenase: sad.
* 4-Methylcatechol <=> 3-Methyl-cis,cis-hexadienedioate. 4-Methylcatechol + Oxygen <=> 3-Methyl-cis,cis-hexadienedioate (R05299, EC 1.13.11.1). Catalysed by catechol 1,2-dioxygenase: catA.
* 3-Methyl-cis,cis-hexadienedioate <=> 3-Methylmuconolactone (R09229, EC 5.5.1.1). Catalysed by muconate cycloisomerase: P0E69_20545.
* L-Glutamate <=> L-Glutamine. 2 L-Glutamate + NADP+ <=> L-Glutamine + 2-Oxoglutarate + NADPH + H+ (R00114, EC 1.4.1.13). Catalysed by glutamate synthase (NADPH) large chain: gltB; glutamate synthase (NADPH) small chain: P0E69_17675.
* 2-Oxoglutarate <=> Succinyl-CoA. 2-Oxoglutarate + CoA + NAD+ <=> Succinyl-CoA + CO2 + NADH + H+ (R08549, EC 1.2.1.105). Catalysed by 2-oxoglutarate dehydrogenase E1 component: sucA (P0E69_14165); dihydrolipoyl dehydrogenase: lpdA, P0E69_19255; 2-oxoglutarate dehydrogenase E2 component (dihydrolipoamide succinyltransferase): odhB (P0E69_14160).
* 4-Aminobutanoate <=> Succinate semialdehyde. 4-Aminobutanoate + 2-Oxoglutarate <=> Succinate semialdehyde + L-Glutamate (R01648, EC 2.6.1.19). Catalysed by 4-aminobutyrate aminotransferase: P0E69_18135.
* L-Glutamate <=> L-Glutamyl-tRNA(Glu). tRNA(Glu) + L-Glutamate + ATP <=> L-Glutamyl-tRNA(Glu) + Diphosphate + AMP (R05578, EC 6.1.1.17). Catalysed by glutamyl-tRNA synthetase: gltX (P0E69_05560).
* (S)-4-Amino-5-oxopentanoate <=> 5-Aminolevulinate. 5-Aminolevulinate <=> (S)-4-Amino-5-oxopentanoate (R02272, EC 5.4.3.8). Catalysed by glutamate-1-semialdehyde 2,1-aminomutase: hemL (P0E69_16350).
* 5-Aminolevulinate <=> Porphobilinogen. 2 5-Aminolevulinate <=> Porphobilinogen + 2 H2O (R00036, EC 4.2.1.24). Catalysed by porphobilinogen synthase: hemB (P0E69_18625).
* Porphobilinogen <=> Hydroxymethylbilane. 4 Porphobilinogen + H2O <=> Hydroxymethylbilane + 4 Ammonia (R00084, EC 2.5.1.61). Catalysed by hydroxymethylbilane synthase: hemC (P0E69_18960).
* Hydroxymethylbilane <=> Uroporphyrinogen III. Hydroxymethylbilane <=> Uroporphyrinogen III + H2O (R03165, EC 4.2.1.75). Catalysed by uroporphyrinogen-III synthase: hemD (P0E69_18965).
* Uroporphyrinogen III <=> Precorrin 2. 2 S-Adenosyl-L-methionine + Uroporphyrinogen III <=> 2 S-Adenosyl-L-homocysteine + Precorrin 2 (R03194, EC 2.1.1.107). Catalysed by uroporphyrin-III C-methyltransferase / precorrin-2 dehydrogenase / sirohydrochlorin ferrochelatase: cysG (P0E69_03585), cysG (P0E69_16245); uroporphyrin-III C-methyltransferase: cobA (P0E69_08455); uroporphyrin-III C-methyltransferase: hemX (P0E69_18970).
* Precorrin 2 <=> Sirohydrochlorin. Precorrin 2 + NAD+ <=> Sirohydrochlorin + NADH + H+ (R03947, EC 1.3.1.76). Catalysed by uroporphyrin-III C-methyltransferase / precorrin-2 dehydrogenase / sirohydrochlorin ferrochelatase: cysG.
* Isocitrate <=> Glyoxylate. Isocitrate <=> Succinate + Glyoxylate (R00479, EC 4.1.3.1). Catalysed by isocitrate/methylisocitrate lyase: aceA.
* 3-Phospho-D-glycerate <=> 3-Phosphonooxypyruvate. 3-Phospho-D-glycerate + NAD+ <=> 3-Phosphonooxypyruvate + NADH + H+ (R01513, EC 1.1.1.95). Catalysed by D-3-phosphoglycerate dehydrogenase / 2-oxoglutarate reductase: serA (P0E69_03750).
* Glycerone phosphate <=> Methylglyoxal. Glycerone phosphate <=> Methylglyoxal + Orthophosphate (R01016, EC 4.2.3.3). Catalysed by methylglyoxal synthase: P0E69_12785.
* D-Fructose 6-phosphate <=> D-Erythrose 4-phosphate. D-Fructose 6-phosphate + Orthophosphate <=> Acetyl phosphate + D-Erythrose 4-phosphate + H2O (R00761, EC 4.1.2.22). Catalysed by xylulose-5-phosphate/fructose-6-phosphate phosphoketolase: P0E69_21325.
* D-Ribose 5-phosphate <=> 5-Phospho-alpha-D-ribose 1-diphosphate. ATP + D-Ribose 5-phosphate <=> AMP + 5-Phospho-alpha-D-ribose 1-diphosphate (R01049, EC 2.7.6.1). Catalysed by ribose-phosphate pyrophosphokinase: prs (P0E69_08965).
* Glutaconyl-1-CoA <=> Crotonoyl-CoA. Glutaconyl-1-CoA <=> Crotonoyl-CoA + CO2 (R03028, EC 1.3.8.6, 7.2.4.5). Catalysed by carboxybiotin decarboxylase: P0E69_16970.
* L-Serine <=> O-Acetyl-L-serine. L-Serine + Acetyl-CoA <=> O-Acetyl-L-serine + CoA (R00586, EC 2.3.1.30). Catalysed by serine O-acetyltransferase: cysE (P0E69_19430).
* Hydrogen sulfide + O-Acetyl-L-serine <=> Acetate + L-Cysteine. O-Acetyl-L-serine + Hydrogen sulfide <=> L-Cysteine + Acetate (R00897, EC 2.5.1.47). Catalysed by cysteine synthase: cysK (P0E69_05505).
* L-Serine <=> 5,10-Methylenetetrahydromethanopterin. L-Serine + 5,6,7,8-Tetrahydromethanopterin <=> 5,10-Methylenetetrahydromethanopterin + Glycine + H2O (R09099, EC 2.1.2.1). Catalysed by glycine hydroxymethyltransferase: P0E69_04925.
* 2-Phospho-D-glycerate <=> 3-Phospho-D-glycerate (R01518, EC 5.4.2.11, 5.4.2.12). Catalysed by 2,3-bisphosphoglycerate-dependent phosphoglycerate mutase: gpmA (P0E69_14040); 2,3-bisphosphoglycerate-independent phosphoglycerate mutase: gpmM (P0E69_19455); 2,3-bisphosphoglycerate-dependent phosphoglycerate mutase: gpmB (P0E69_17130).
